AGORA2 Escherichia coli MS 146 1: Miscellaneous
Organism: Escherichia coli MS 146 1
15 reactions and 30 genes.

1. ADP:alpha-D-aldose-1-phosphate adenylyltransferase (AAPAT)
   ADP + beta-L-Aldose 1-phosphate ⇌ ADP-aldose + phosphate  (cytosol)
   Genes: WP_001090386.1

2. Amide hydrolase (AMDH)
   Amide + H2O ⇌ R total + Ammonium  (cytosol)
   Genes: HMPREF9543_RS01370 or WP_001298964.1 or WP_000633254.1 or HMPREF9543_RS14120

3. cyclic 2,3-diphosphoglycerate synthase (CSDPGS)
   2,3-bisphosphonato-D-glycerate(5-) + ATP + H+ ⇌ ADP + Cyclic 2,3-bisphospho-D-glycerate + phosphate  (cytosol)
   Genes: HMPREF9543_RS13615 or WP_001219242.1

4. D-Glyceraldehyde 3-phosphate phosphatase (GLYALDPP)
   L-arginine + Glyceraldehyde 3-phosphate ⇌ H+ + L-N2-(2-Carboxyethyl)arginine + phosphate  (cytosol)
   Genes: HMPREF9543_RS15150 or WP_000357259.1

5. Carboxylic Acid Dissociation (H2CO3D), EC 4.2.1.1
   CO2 + H2O ⇌ H+ + Bicarbonate  (cytosol)
   Genes: HMPREF9543_RS11755 or WP_000658652.1 or HMPREF9543_RS08740 or WP_000651599.1
   MetaNetX MNXR2856

6. Peptidylproline Cis-Trans-Isomerase (HMR_9492), EC 5.2.1.8
   Peptidylproline-(Omega=0) ⇌ Peptidylproline-(Omega=180)  (cytosol)
   Genes: WP_000861334.1
   Rhea 16240; KEGG R04273

7. Aminoacyl-tRNA Aminoacylhydrolase (HMR_9522), EC 3.1.1.29
   N-Substituted-Aminoacyl-tRNA + H2O → N-Substituted-Amino-Acid + tRNA  (cytosol)
   Genes: HMPREF9543_RS10105
   Rhea 54451; KEGG R04238

8. S-Adenosyl-L-Methionine:2- (3-Carboxy-3-Aminopropyl)-L-Histidine Methyltransferase (HMR_9549), EC 2.1.1.98
   Peptide-2-[3-Carboxy-3-(Methylammonio)Propyl]-L-Histidine + S-Adenosyl-L-homocysteine + H+ ⇌ Peptide-2-(3-Carboxy-3-Aminopropyl)-L-Histidine + S-Adenosyl-L-methionine  (cytosol)
   Genes: WP_000068701.1
   Rhea 36422; KEGG R04481

9. alcohol:NAD+ oxidoreductase (OHNADOR)
   2-Hydroxymethylnaphthalene + NAD+ ⇌ 2-Naphthaldehyde + H+ + NADH  (cytosol)
   Genes: WP_001058802.1 or HMPREF9543_RS05320 or HMPREF9543_RS14065 or HMPREF9543_RS21585 or HMPREF9543_RS10845 or WP_000741518.1 or HMPREF9543_RS11820

10. alcohol:NAD+ oxidoreductase (OHOR)
   1-Hydroxymethylnaphthalene + NAD+ ⇌ 1-Naphthaldehyde + H+ + NADH  (cytosol)
   Genes: HMPREF9543_RS11820 or WP_000741518.1 or HMPREF9543_RS10845 or HMPREF9543_RS21585 or HMPREF9543_RS14065 or HMPREF9543_RS05320 or WP_001058802.1

11. NAD+:peptide-diphthamide N-(ADP-D-ribosyl)transferase (PDT)
   NAD+ + Peptide diphthamide ⇌ H+ + Nicotinamide + Peptide N-(ADP-D-ribosyl)diphthamide  (cytosol)
   Genes: HMPREF9543_RS06835 or WP_000477811.1

12. primary_alcohol:NAD+ oxidoreductase (POHNADOR)
   Primary alcohol + NAD+ ⇌ Aldehyde + H+ + NADH  (cytosol)
   Genes: HMPREF9543_RS05320 or HMPREF9543_RS14065 or HMPREF9543_RS21585 or WP_001058802.1 or WP_000741518.1 or HMPREF9543_RS11820 or HMPREF9543_RS10845

13. [Acetyl-CoA carboxylase] phosphate phosphohydrolase (PPH)
   [Acetyl-CoA carboxylase] phosphate + H2O ⇌ [Acetyl-CoA carboxylase] + H+ + phosphate  (cytosol)
   Genes: WP_024198562.1 or WP_000057871.1

14. Peroxidase (Multiple Substrates) (PRDX), EC 1.11.1.21, 1.11.1.6, 1.11.1.7
   Hydrogen peroxide + methanol → formaldehyde + 2 H2O  (cytosol)
   Genes: (HMPREF9543_RS14190 or HMPREF9543_RS02675) or (HMPREF9543_RS14190 or WP_001326533.1)
   Rhea 30694; KEGG R00602; MetaNetX MNXR103159

15. Secondary_alcohol:NAD+ oxidoreductase (SOHOR)
   Secondary alcohol + NAD+ ⇌ H+ + Ketone + NADH  (cytosol)
   Genes: HMPREF9543_RS14065 or HMPREF9543_RS21585 or HMPREF9543_RS05320 or WP_001058802.1 or HMPREF9543_RS11820 or WP_000741518.1 or HMPREF9543_RS10845

Genes: WP_001090386.1, HMPREF9543_RS01370, WP_001298964.1, WP_000633254.1, HMPREF9543_RS14120, HMPREF9543_RS13615, WP_001219242.1, HMPREF9543_RS15150, WP_000357259.1, HMPREF9543_RS11755, WP_000658652.1, HMPREF9543_RS08740, WP_000651599.1, WP_000861334.1, HMPREF9543_RS10105, WP_000068701.1, WP_001058802.1, HMPREF9543_RS05320, HMPREF9543_RS14065, HMPREF9543_RS21585, HMPREF9543_RS10845, WP_000741518.1, HMPREF9543_RS11820, HMPREF9543_RS06835, WP_000477811.1, WP_024198562.1, WP_000057871.1, HMPREF9543_RS14190, HMPREF9543_RS02675, WP_001326533.1